# Cardiolipin Biosynthesis CL(18:1(9Z)/20:3(11Z,14Z,17Z)/16:0/22:5(7Z,10Z,13Z,16Z,19Z)) (SMP0654157)

Organism: Rattus norvegicus
Category: Metabolite Pathway / Metabolic
Propagated by homology from SMP

## Description
Cardiolipin (CL) is an important component of the inner mitochondrial membrane where it constitutes about 20% of the total lipid composition. It is essential for the optimal function of numerous enzymes that are involved in mitochondrial energy metabolism (Wikipedia). Cardiolipin biosynthesis occurs mainly in the mitochondria, but there also exists an alternative synthesis route for CDP-diacylglycerol that takes place in the endoplasmic reticulum. This second route may supplement this pathway. All membrane-localized enzymes are coloured dark green in the image. First, dihydroxyacetone phosphate (or glycerone phosphate) from glycolysis is used by the cytosolic enzyme glycerol-3-phosphate dehydrogenase [NAD(+)] to synthesize sn-glycerol 3-phosphate. Second, the mitochondrial outer membrane enzyme glycerol-3-phosphate acyltransferase esterifies an acyl-group to the sn-1 position of sn-glycerol 3-phosphate to form 1-acyl-sn-glycerol 3-phosphate (lysophosphatidic acid or LPA). Third, the enzyme 1-acyl-sn-glycerol-3-phosphate acyltransferase converts LPA into phosphatidic acid (PA or 1,2-diacyl-sn-glycerol 3-phosphate) by esterifying an acyl-group to the sn-2 position of the glycerol backbone. PA is then transferred to the inner mitochondrial membrane to continue cardiolipin synthesis. Fourth, magnesium-dependent phosphatidate cytidylyltransferase catalyzes the conversion of PA into CDP-diacylglycerol. Fifth, CDP-diacylglycerol--glycerol-3-phosphate 3-phosphatidyltransferase synthesizes phosphatidylglycerophosphate (PGP). Sixth, phosphatidylglycerophosphatase and protein-tyrosine phosphatase dephosphorylates PGP to form phosphatidylglycerol (PG). Last, cardiolipin synthase catalyzes the synthesis of cardiolipin by transferring a phosphatidyl group from a second CDP-diacylglycerol to PG. It requires a divalent metal cation cofactor.

## References
PMID 15057822, PMID 22673903, PMID 15489334, PMID 15632090